One subsystem of sf301 (PaulineGHG/aucomana), a genome-scale metabolic model of an organism or community that the file does not name: 6 reactions and 11 genes.

1. enolase
   2-phospho-D-glycerate <=> H2O + phosphoenolpyruvate  (cytosol)
   Genes: (SF1591) or (SF2794) or (SF4039)

2. pyruvate kinase I
   H+ + phosphoenolpyruvate + ADP => ATP + pyruvate  (cytosol)
   Genes: (SF1864) or (SF1705)

3. putative 2,3-bisphosphoglycerate-independent phosphoglycerate mutase
   2-phospho-D-glycerate <=> 3-phospho-D-glycerate  (cytosol)
   Genes: (SF3651) or (SF4427) or (SF0549)

4. ketodeoxygluconokinase
   2-dehydro-3-deoxy-D-gluconate + ATP => H+ + 2-dehydro-3-deoxy-D-gluconate 6-phosphate + ADP  (cytosol)
   Genes: (SF1451) or (SF3557)

5. 2-keto-3-deoxygluconate 6-phosphate aldolase and 2-keto-4-hydroxyglutarate aldolase
   2-dehydro-3-deoxy-D-gluconate 6-phosphate => pyruvate + D-glyceraldehyde 3-phosphate  (cytosol)
   Genes: SF1860

6. D-Glucono-1,5-lactone lactonohydrolase
   D-glucono-1,5-lactone + H2O => H+ + D-gluconate  (cytosol)

Subsystem: Entner-Doudoroff pathway III (semi-phosphorylative)